modelFixedFinal (cristalzucsd/RhodopseudomonasPalustris): Valine, leucine and isoleucine degradation
Organism: an organism or community that the file does not name
5 reactions and 13 genes.
The model file names no subsystems; reactions are grouped by the subsystem or pathway that their identifiers have in BiGG, VMH, KEGG or MetaCyc, so a group may be only a fragment of its pathway.

1. 2 Methylprop 2 enoyl CoA  2 Methylbut 2 enoyl CoA (ECOAH9ir), EC 4.2.1.17
   H2O + Trans-2-Methylbut-2-enoyl-CoA <=> (S)-3-Hydroxy-2-methylbutyryl-CoA  (unknownCompartment4)
   Genes: RPE_RS19020

2. 3 hydroxyacyl CoA dehydrogenase  2 Methylacetoacetyl CoA (HACD9), EC 1.1.1.178, 1.1.1.35
   Nicotinamide adenine dinucleotide + (S)-3-Hydroxy-2-methylbutyryl-CoA <=> Nicotinamide adenine dinucleotide - reduced + H+ + 2-Methyl-3-acetoacetyl-CoA  (unknownCompartment4)
   Genes: RPE_RS06055 or RPE_RS16160

3. 2-Methylacetyl-CoA thiolase (MACCOAT), EC 2.3.1.16, 2.3.1.9
   Coenzyme A + 2-Methyl-3-acetoacetyl-CoA => Acetyl-CoA + Propanoyl-CoA  (unknownCompartment4)
   Genes: RPE_RS00845 or RPE_RS01250 or RPE_RS03365 or RPE_RS18895 or RPE_RS19135 or RPE_RS20975

4. 3-hydroxyacyl-CoA dehydratase (3-hydroxyisobutyryl-CoA) (mitochondria) (ECOAH12), EC 4.2.1.17
   H2O + 2-Methylprop-2-enoyl-CoA => (S)-3-Hydroxyisobutyryl-CoA  (unknownCompartment4)
   Genes: RPE_RS00605 or RPE_RS03070 or RPE_RS08975 or RPE_RS11320

5. Methylcrotonoyl-CoA carboxylase (MCCC), EC 6.4.1.4
   Bicarbonate + ATP + 3-Methylbut-2-enoyl-CoA => Phosphate + ADP + H+ + 3-Methylglutaconyl-CoA  (unknownCompartment4)